modelPP_HSA (edkerk/pcSecYeastSpecies): Reactions with no subsystem (part 4 of 129)
Organism: Komagataella phaffii GS115
18092 reactions and 849 genes.

reaction | equation | compartment | EC | gene rule | PMID
r_PAS_FragB_0040_peptide_translation | 2206 H2O + 1103 ATP + 1103 GTP + 21 L-Tyrosyl-tRNA(Tyr) + 39 L-Alanyl-tRNA(Ala) + 31 L-Arginyl-tRNA(Arg) + 25 L-Asparaginyl-tRNA(Asn) + 8 L-Cysteinyl-tRNA(Cys) + 19 L-Glutaminyl-tRNA(Gln) + 31 Glycyl-tRNA(Gly) + 13 L-Histidyl-tRNA(His) + 38 L-Isoleucyl-tRNA(Ile) + 66 L-Leucyl-tRNA(Leu) + 26 L-Lysine-tRNA (Lys) + 9 L-Methionyl-tRNA (Met) + 26 L-Phenylalanyl-tRNA(Phe) + 23 L-Prolyl-tRNA(Pro) + 46 L-Seryl-tRNA(Ser) + 22 L-Threonyl-tRNA(Thr) + 2 L-Tryptophanyl-tRNA(Trp) + 35 L-Valyl-tRNA(Val) + 30 L-Aspartyl-tRNA(Asp) + 41 L-Glutamyl-tRNA(Glu) => 2206 H+ + 2206 Phosphate + 1103 ADP + 1103 GDP + 21 tRNA(Tyr) + 39 tRNA(Ala) + 31 tRNA(Arg) + 25 tRNA(Asn) + 8 tRNA(Cys) + 19 tRNA(Gln) + 31 tRNA(Gly) + 13 tRNA(His) + 38 tRNA(Ile) + 66 tRNA(Leu) + 26 tRNA(Lys) + 9 tRNA(Met) + 26 tRNA(Phe) + 23 tRNA(Pro) + 46 tRNA(Ser) + 22 tRNA(Thr) + 2 tRNA(Trp) + 35 tRNA(Val) + 30 tRNA(Asp) + 41 tRNA (Glu) + PAS_FragB_0040_peptide | cytoplasm | - | - | -
PAS_FragB_0040_Post_translation_PSTA_sec_RAC_complex | PAS_FragB_0040_peptide => PAS_FragB_0040_translocate_1 | cytoplasm | - | - | -
PAS_FragB_0040_Post_translation_PSTA_sec_Ssa1_Ydj1_Snl1_complex | H2O + ATP + PAS_FragB_0040_translocate_1 => H+ + Phosphate + ADP + PAS_FragB_0040_translocate_2 | cytoplasm | - | - | -
PAS_FragB_0040_Post_translation_PSTA_sec_SEC61SEC63C_complex | PAS_FragB_0040_translocate_2 => PAS_FragB_0040_translocate_3 | cytoplasm | - | - | -
CYSTRS_no_1_fwd: Cysteinyl-tRNA synthetase | ATP + L-Cysteine + tRNA(Cys) => Diphosphate + AMP + L-Cysteinyl-tRNA(Cys) | cytoplasm | - | PAS_chr1-4_0514 | -
r_PAS_FragB_0042_peptide_translation | 646 H2O + 323 ATP + 323 GTP + 3 L-Tyrosyl-tRNA(Tyr) + 9 L-Alanyl-tRNA(Ala) + 8 L-Arginyl-tRNA(Arg) + 7 L-Asparaginyl-tRNA(Asn) + 5 L-Cysteinyl-tRNA(Cys) + 4 L-Glutaminyl-tRNA(Gln) + 12 Glycyl-tRNA(Gly) + 6 L-Histidyl-tRNA(His) + 9 L-Isoleucyl-tRNA(Ile) + 16 L-Leucyl-tRNA(Leu) + 9 L-Lysine-tRNA (Lys) + 7 L-Methionyl-tRNA (Met) + 9 L-Phenylalanyl-tRNA(Phe) + 10 L-Prolyl-tRNA(Pro) + 7 L-Seryl-tRNA(Ser) + 9 L-Threonyl-tRNA(Thr) + 7 L-Valyl-tRNA(Val) + 14 L-Aspartyl-tRNA(Asp) + 10 L-Glutamyl-tRNA(Glu) => 646 H+ + 646 Phosphate + 323 ADP + 323 GDP + 3 tRNA(Tyr) + 9 tRNA(Ala) + 8 tRNA(Arg) + 7 tRNA(Asn) + 5 tRNA(Cys) + 4 tRNA(Gln) + 12 tRNA(Gly) + 6 tRNA(His) + 9 tRNA(Ile) + 16 tRNA(Leu) + 9 tRNA(Lys) + 7 tRNA(Met) + 9 tRNA(Phe) + 10 tRNA(Pro) + 7 tRNA(Ser) + 9 tRNA(Thr) + 7 tRNA(Val) + 14 tRNA(Asp) + 10 tRNA (Glu) + PAS_FragB_0042_peptide | cytoplasm | - | - | -
GLNTRS_no_1_fwd: Glutaminyl-tRNA synthetase | L-Glutamine + ATP + tRNA(Gln) => Diphosphate + AMP + L-Glutaminyl-tRNA(Gln) | cytoplasm | - | PAS_chr3_0285 | -
r_PAS_FragB_0053_peptide_translation | 4070 H2O + 2035 ATP + 2035 GTP + 34 L-Tyrosyl-tRNA(Tyr) + 81 L-Alanyl-tRNA(Ala) + 40 L-Arginyl-tRNA(Arg) + 46 L-Asparaginyl-tRNA(Asn) + 10 L-Cysteinyl-tRNA(Cys) + 31 L-Glutaminyl-tRNA(Gln) + 65 Glycyl-tRNA(Gly) + 28 L-Histidyl-tRNA(His) + 68 L-Isoleucyl-tRNA(Ile) + 103 L-Leucyl-tRNA(Leu) + 60 L-Lysine-tRNA (Lys) + 23 L-Methionyl-tRNA (Met) + 40 L-Phenylalanyl-tRNA(Phe) + 52 L-Prolyl-tRNA(Pro) + 87 L-Seryl-tRNA(Ser) + 69 L-Threonyl-tRNA(Thr) + 6 L-Tryptophanyl-tRNA(Trp) + 62 L-Valyl-tRNA(Val) + 51 L-Aspartyl-tRNA(Asp) + 61 L-Glutamyl-tRNA(Glu) => 4070 H+ + 4070 Phosphate + 2035 ADP + 2035 GDP + 34 tRNA(Tyr) + 81 tRNA(Ala) + 40 tRNA(Arg) + 46 tRNA(Asn) + 10 tRNA(Cys) + 31 tRNA(Gln) + 65 tRNA(Gly) + 28 tRNA(His) + 68 tRNA(Ile) + 103 tRNA(Leu) + 60 tRNA(Lys) + 23 tRNA(Met) + 40 tRNA(Phe) + 52 tRNA(Pro) + 87 tRNA(Ser) + 69 tRNA(Thr) + 6 tRNA(Trp) + 62 tRNA(Val) + 51 tRNA(Asp) + 61 tRNA (Glu) + PAS_FragB_0053_peptide | cytoplasm | - | - | -
HISTRS_no_1_fwd: Histidyl-tRNA synthetase | ATP + L-Histidine + tRNA(His) => Diphosphate + AMP + L-Histidyl-tRNA(His) | cytoplasm | - | PAS_chr1-3_0244 | -
r_PAS_FragB_0061_peptide_translation | 2234 H2O + 1117 ATP + 1117 GTP + 23 L-Tyrosyl-tRNA(Tyr) + 39 L-Alanyl-tRNA(Ala) + 19 L-Arginyl-tRNA(Arg) + 26 L-Asparaginyl-tRNA(Asn) + 10 L-Cysteinyl-tRNA(Cys) + 16 L-Glutaminyl-tRNA(Gln) + 39 Glycyl-tRNA(Gly) + 12 L-Histidyl-tRNA(His) + 37 L-Isoleucyl-tRNA(Ile) + 41 L-Leucyl-tRNA(Leu) + 40 L-Lysine-tRNA (Lys) + 16 L-Methionyl-tRNA (Met) + 21 L-Phenylalanyl-tRNA(Phe) + 30 L-Prolyl-tRNA(Pro) + 38 L-Seryl-tRNA(Ser) + 43 L-Threonyl-tRNA(Thr) + 9 L-Tryptophanyl-tRNA(Trp) + 33 L-Valyl-tRNA(Val) + 29 L-Aspartyl-tRNA(Asp) + 37 L-Glutamyl-tRNA(Glu) => 2234 H+ + 2234 Phosphate + 1117 ADP + 1117 GDP + 23 tRNA(Tyr) + 39 tRNA(Ala) + 19 tRNA(Arg) + 26 tRNA(Asn) + 10 tRNA(Cys) + 16 tRNA(Gln) + 39 tRNA(Gly) + 12 tRNA(His) + 37 tRNA(Ile) + 41 tRNA(Leu) + 40 tRNA(Lys) + 16 tRNA(Met) + 21 tRNA(Phe) + 30 tRNA(Pro) + 38 tRNA(Ser) + 43 tRNA(Thr) + 9 tRNA(Trp) + 33 tRNA(Val) + 29 tRNA(Asp) + 37 tRNA (Glu) + PAS_FragB_0061_peptide | cytoplasm | - | - | -
PAS_FragB_0061_folding_c: PAS_FragB_0061 folding into c | PAS_FragB_0061_peptide => PAS_FragB_0061_folding | cytoplasm | - | - | -
PPCK_no_1_fwd_complex_formation | PAS_FragB_0061_folding => PPCK_no_1_fwd_complex | cytoplasm | - | - | -
PAS_FragB_0061_misfold_c: PAS_FragB_0061 Misfolding | PAS_FragB_0061_folding => PAS_FragB_0061_misfolding | cytoplasm | - | - | -
PAS_FragB_0061_degradation_misfolding_c: PAS_FragB_0061 Misfolding | PAS_FragB_0061_misfolding => PAS_FragB_0061_subunit | cytoplasm | - | - | -
r_PAS_FragB_0061_subunit_degradation | 724 H2O + 724 ATP + PAS_FragB_0061_subunit => 724 H+ + 724 Phosphate + 16 L-Glutamine + 37 L-Glutamate + 724 ADP + 16 L-Methionine + 38 L-Serine + 39 L-Alanine + 29 L-Aspartate + 39 Glycine + 26 L-Asparagine + 19 L-Arginine + 9 L-Tryptophan + 21 L-Phenylalanine + 40 L-Lysine + 23 L-Tyrosine + 43 L-Threonine + 10 L-Cysteine + 41 L-Leucine + 12 L-Histidine + 33 L-Valine + 30 L-Proline + 37 L-Isoleucine | cytoplasm | - | - | -
CYSO_no_1_fwd: cysteine oxidase | Oxygen + L-Cysteine => H+ + 3-Sulfino-L-alanine | cytoplasm | - | PAS_chr2-2_0322 | -
3SALACBOXL_no_1_fwd: 3-Sulfino-L-alanine carboxy-lyase | H+ + 3-Sulfino-L-alanine => CO2 + Hypotaurine | cytoplasm | - | PAS_chr3_0965 | -
HYPTAURDH: hypotaurine:NAD+ oxidoreductase | H2O + NAD+ + Hypotaurine => H+ + NADH + Taurine | cytoplasm | - | - | -
TAUDO_no_2_fwd: Taurine dioxygenase | 2-Oxoglutarate + Oxygen + Taurine => H+ + CO2 + Succinate + Sulfite + Aminoacetaldehyde | cytoplasm | - | PAS_chr2-1_0198 | -
SULR_no_2_rvs: sulfite reductase (NADPH2) | 5 H+ + 3 NADPH + Sulfite => 3 H2O + 3 NADP + Hydrogen sulfide | cytoplasm | - | PAS_chr3_1084 | -
CYSTH2SS_no_1_fwd: L-serine hydro-lyase (adding hydrogen sulfide, L-cysteine-forming) | L-Serine + Hydrogen sulfide => H2O + L-Cysteine | cytoplasm | - | PAS_chr2-2_0137 | -
CYSTGS_no_1_fwd: Cystathionine gamma-synthase | L-Cysteine + O-Acetyl-L-homoserine => H+ + Acetate + L-Cystathionine | cytoplasm | - | PAS_chr2-1_0752 | -
CYSTGL_no_1_fwd: cystathionine g-lyase | H2O + L-Cystathionine => Ammonium + L-Cysteine + 2-Oxobutanoate | cytoplasm | - | PAS_chr1-4_0489 | -
CYSTL_no_1_fwd: cystathionine b-lyase | H2O + L-Cystathionine => Ammonium + L-Homocysteine + Pyruvate | cytoplasm | - | PAS_chr2-1_0358 | -
CYSTS_no_1_fwd: cystathionine beta-synthase | L-Homocysteine + L-Serine => H2O + L-Cystathionine | cytoplasm | - | PAS_chr2-2_0137 | -
HCYSMT_no_1_fwd: homocysteine S-methyltransferase | S-Adenosyl-L-methionine + L-Homocysteine => H+ + L-Methionine + S-Adenosyl-L-homocysteine | cytoplasm | - | PAS_chr4_0664 | -
HCYSMT_no_2_fwd: homocysteine S-methyltransferase | S-Adenosyl-L-methionine + L-Homocysteine => H+ + L-Methionine + S-Adenosyl-L-homocysteine | cytoplasm | - | PAS_chr2-1_0160 | -
METS_no_1_fwd: methionine synthase | L-Homocysteine + 5-Methyltetrahydrofolate => L-Methionine + Tetrahydrofolate | cytoplasm | - | PAS_chr2-1_0160 | -
GHMT2r_no_1_fwd: glycine hydroxymethyltransferase, reversible | L-Serine + Tetrahydrofolate => H2O + Glycine + 5,10-Methylenetetrahydrofolate | cytoplasm | - | PAS_chr4_0415 | -
GTHS_no_1_fwd: glutathione synthetase | ATP + Glycine + gamma-L-Glutamyl-L-cysteine => H+ + Phosphate + ADP + Reduced glutathione | cytoplasm | - | PAS_chr1-4_0496 | -
GTHP_no_1_fwd: glutathione peridoxase | 2 Reduced glutathione + H2O2 => 2 H2O + Oxidized glutathione | cytoplasm | - | PAS_chr2-2_0382 | -
GTHP_no_1_rvs: glutathione peridoxase | 2 H2O + Oxidized glutathione => 2 Reduced glutathione + H2O2 | cytoplasm | - | PAS_chr2-2_0382 | -
GTHP_no_2_fwd: glutathione peridoxase | 2 Reduced glutathione + H2O2 => 2 H2O + Oxidized glutathione | cytoplasm | - | PAS_chr4_0840 | -
GTHP_no_2_rvs: glutathione peridoxase | 2 H2O + Oxidized glutathione => 2 Reduced glutathione + H2O2 | cytoplasm | - | PAS_chr4_0840 | -
FALGTHLs_no_1_fwd: formaldehyde glutathione ligase (spontaneous) | Reduced glutathione + Formaldehyde => S-(Hydroxymethyl)glutathione | cytoplasm | - | PAS_chr2-1_0313 | -
FALDH2_no_1_fwd: formaldehyde dehydrogenase | NAD+ + S-(Hydroxymethyl)glutathione => H+ + NADH + S-Formylglutathione | cytoplasm | - | PAS_chr3_1028 | -
SFGTH_no_1_fwd: S-Formylglutathione hydralase | H2O + S-Formylglutathione => H+ + Reduced glutathione + Formate | cytoplasm | - | PAS_chr3_0867 | -
FDH_no_1_fwd: formate dehydrogenase | NAD+ + Formate => CO2 + NADH | cytoplasm | - | PAS_chr3_0932 | -
FDH_no_2_fwd: formate dehydrogenase | NAD+ + Formate => CO2 + NADH | cytoplasm | - | PAS_chr4_0593 | -
SFGTH_no_1_rvs: S-Formylglutathione hydralase | H+ + Reduced glutathione + Formate => H2O + S-Formylglutathione | cytoplasm | - | PAS_chr3_0867 | -
GTHRDHpp_no_1_fwd: glutathione hydralase (periplasmic) | H2O + Reduced glutathione => L-Glutamate + Cys-Gly | cytoplasm | - | PAS_chr3_0561 | -
AMPTASECG_no_2_fwd: alanyl aminopeptidase (cys-gly) | H2O + Cys-Gly => Glycine + L-Cysteine | cytoplasm | - | PAS_chr2-1_0667 | -
AMPTASECG_no_3_fwd: alanyl aminopeptidase (cys-gly) | H2O + Cys-Gly => Glycine + L-Cysteine | cytoplasm | - | PAS_chr2-2_0159 | -
AMPTASECG_no_4_fwd: alanyl aminopeptidase (cys-gly) | H2O + Cys-Gly => Glycine + L-Cysteine | cytoplasm | - | PAS_chr1-1_0111 | -
AMPTASECG_no_5_fwd: alanyl aminopeptidase (cys-gly) | H2O + Cys-Gly => Glycine + L-Cysteine | cytoplasm | - | PAS_chr1-4_0468 | -
AMPTASECG_no_6_fwd: alanyl aminopeptidase (cys-gly) | H2O + Cys-Gly => Glycine + L-Cysteine | cytoplasm | - | PAS_chr2-1_0652 | -
AMPTASECG_no_7_fwd: alanyl aminopeptidase (cys-gly) | H2O + Cys-Gly => Glycine + L-Cysteine | cytoplasm | - | PAS_chr2-2_0380 | -
LGTHL_no_1_fwd: lactoylglutathione lyase | Reduced glutathione + Methylglyoxal => (R)-S-Lactoylglutathione | cytoplasm | - | PAS_chr4_0842 | -
GLYOX_no_1_fwd: hydroxyacylglutathione hydrolase | H2O + (R)-S-Lactoylglutathione => H+ + Reduced glutathione + D-Lactate | cytoplasm | - | PAS_chr3_0783 | -
GTHO_no_1_fwd: glutathione oxidoreductase | H+ + NADPH + Oxidized glutathione => NADP + 2 Reduced glutathione | cytoplasm | - | PAS_chr2-1_0060 | -
GTHO_no_2_fwd: glutathione oxidoreductase | H+ + NADPH + Oxidized glutathione => NADP + 2 Reduced glutathione | cytoplasm | - | PAS_chr4_0840 | -
GTHO_no_3_fwd: glutathione oxidoreductase | H+ + NADPH + Oxidized glutathione => NADP + 2 Reduced glutathione | cytoplasm | - | PAS_chr3_1011 | -
MOHMT_no_1_fwd: 3-methyl-2-oxobutanoate hydroxymethyltransferase | H2O + 5,10-Methylenetetrahydrofolate + 3-Methyl-2-oxobutanoate => Tetrahydrofolate + 2-Dehydropantoate | cytoplasm | - | PAS_chr3_1012 | -
DPR_no_1_fwd: 2-dehydropantoate 2-reductase | H+ + NADPH + 2-Dehydropantoate => NADP + (R)-Pantoate | cytoplasm | - | PAS_chr4_0968 | -
MTHFD_no_1_fwd: methylenetetrahydrofolate dehydrogenase (NADP) | NADP + 5,10-Methylenetetrahydrofolate => NADPH + 5,10-Methenyltetrahydrofolate | cytoplasm | - | PAS_chr1-3_0220 | -
MTHFD_no_1_rvs: methylenetetrahydrofolate dehydrogenase (NADP) | NADPH + 5,10-Methenyltetrahydrofolate => NADP + 5,10-Methylenetetrahydrofolate | cytoplasm | - | PAS_chr1-3_0220 | -
MTHFD2i_no_1_fwd: methylenetetrahydrofolate dehydrogenase (NAD) | NAD+ + 5,10-Methylenetetrahydrofolate => NADH + 5,10-Methenyltetrahydrofolate | cytoplasm | - | PAS_chr1-3_0220 | -
MTHFR3_no_1_fwd: 5,10-methylenetetrahydrofolatereductase (NADPH) | H+ + NADPH + 5,10-Methylenetetrahydrofolate => NADP + 5-Methyltetrahydrofolate | cytoplasm | - | PAS_chr2-2_0145 | -
METS_no_2_fwd: methionine synthase | L-Homocysteine + 5-Methyltetrahydrofolate => L-Methionine + Tetrahydrofolate | cytoplasm | - | PAS_chr4_0664 | -
MTHFR3_no_2_fwd: 5,10-methylenetetrahydrofolatereductase (NADPH) | H+ + NADPH + 5,10-Methylenetetrahydrofolate => NADP + 5-Methyltetrahydrofolate | cytoplasm | - | PAS_chr2-2_0182 | -
CYSS_no_1_fwd: cysteine synthase | O-Acetyl-L-serine + Hydrogen sulfide => H+ + Acetate + L-Cysteine | cytoplasm | - | PAS_chr1-3_0273 | -
SULR_no_1_fwd: sulfite reductase (NADPH2) | 3 H2O + 3 NADP + Hydrogen sulfide => 5 H+ + 3 NADPH + Sulfite | cytoplasm | - | PAS_chr4_0369 | -
SULR_no_2_fwd: sulfite reductase (NADPH2) | 3 H2O + 3 NADP + Hydrogen sulfide => 5 H+ + 3 NADPH + Sulfite | cytoplasm | - | PAS_chr3_1084 | -
TAUDO_no_3_fwd: Taurine dioxygenase | 2-Oxoglutarate + Oxygen + Taurine => H+ + CO2 + Succinate + Sulfite + Aminoacetaldehyde | cytoplasm | - | PAS_c034_0014 | -
3SALACBOXL_no_2_fwd: 3-Sulfino-L-alanine carboxy-lyase | H+ + 3-Sulfino-L-alanine => CO2 + Hypotaurine | cytoplasm | - | PAS_chr2-1_0343 | -
CTPS2_no_1_fwd: CTP synthase (glutamine) | H2O + L-Glutamine + ATP + UTP => 2 H+ + Phosphate + L-Glutamate + ADP + CTP | cytoplasm | - | PAS_chr4_0994 | -
NDPK3_no_1_rvs: nucleoside-diphosphate kinase (ATP:CDP) | ADP + CTP => ATP + CDP | cytoplasm | - | PAS_chr2-2_0059 | -
RNDR3_no_2_fwd: ribonucleoside-diphosphate reductase (CDP) | CDP + Reduced thioredoxin => H2O + dCDP + Oxidized thioredoxin | cytoplasm | - | PAS_chr1-1_0282 and PAS_chr4_0197 | -
PETHCT_no_1_fwd: phosphoethanolamine cytidyltransferase | H+ + CTP + Ethanolamine phosphate => Diphosphate + CDP-ethanolamine | cytoplasm | - | PAS_chr4_0408 | -
ETHAPT_PP_no_1_fwd: Ethanolaminephosphotransferase, yeast-specific | 1,2-Diacylglycerol, yeast-specific + CDP-ethanolamine => H+ + CMP + phosphatidylethanolamine, yeast-specific | cytoplasm | - | PAS_chr2-2_0357 | -
plipa2_no_1_fwd: Phosphlipase A (phosphatidylethanolamine) | H2O + phosphatidylethanolamine, yeast-specific => H+ + Average fatty acid + 1-Acyl-sn-glycero-3-phosphoethanolamine | cytoplasm | - | PAS_chr4_0153 | -
lplipa2_no_1_fwd: Lysophospholipase L (acyl-glycerophosphoethanolamine) | H2O + 1-Acyl-sn-glycero-3-phosphoethanolamine => H+ + Average fatty acid + sn-glycero-3-Phosphoethanolamine | cytoplasm | - | PAS_chr4_0153 | -
GPDDA2_no_1_fwd: Glycerophosphodiester phosphodiesterase (Glycerophosphoethanolamine) | H2O + sn-glycero-3-Phosphoethanolamine => H+ + Glycerol 3-phosphate + Ethanolamine | cytoplasm | - | PAS_chr3_0305 | -
ETHAK_no_1_fwd: Ethanolamine kinase | ATP + Ethanolamine => H+ + ADP + Ethanolamine phosphate | cytoplasm | - | PAS_chr1-4_0390 | -
ETHAMPPL: ethanolamine-phosphate phosphate-lyase | H2O + Ethanolamine phosphate => Phosphate + Ammonium + Acetaldehyde | cytoplasm | - | - | -
lplipa2_no_2_fwd: Lysophospholipase L (acyl-glycerophosphoethanolamine) | H2O + 1-Acyl-sn-glycero-3-phosphoethanolamine => H+ + Average fatty acid + sn-glycero-3-Phosphoethanolamine | cytoplasm | - | PAS_chr1-1_0009 | -
LPEAT_PP_no_1_fwd: Acyl-CoA:1-acyl-sn-glycero-3-phosphoethanolamine O-acyltransferase | Average acyl-CoA + 1-Acyl-sn-glycero-3-phosphoethanolamine => CoA + phosphatidylethanolamine, yeast-specific | cytoplasm | - | PAS_chr3_0271 | -
PETH_no_1_fwd: Phosphatidylethanolamine phosphatidohydrolase | H2O + phosphatidylethanolamine, yeast-specific => H+ + Phosphatidate, yeast-specific + Ethanolamine | cytoplasm | - | PAS_chr3_0646 | -
DAGPYP_PP_no_2_fwd: diacylglycerol pyrophosphate phosphatase, yeast-specific | H2O + Phosphatidate, yeast-specific => Phosphate + 1,2-Diacylglycerol, yeast-specific | cytoplasm | - | PAS_chr3_0198 | -
TRIGS_PP_no_1_fwd: triglycerol synthesis | Average acyl-CoA + 1,2-Diacylglycerol, yeast-specific => CoA + triglyceride, yeast-specific | cytoplasm | - | PAS_chr2-1_0694 | -
TAGL_PP_no_1_fwd: Triacylglycerol lipase, yeast-specific | H2O + triglyceride, yeast-specific => H+ + 1,2-Diacylglycerol, yeast-specific + Average fatty acid | cytoplasm | - | PAS_chr2-1_0694 | -
TRIGS_PP_no_2_fwd: triglycerol synthesis | Average acyl-CoA + 1,2-Diacylglycerol, yeast-specific => CoA + triglyceride, yeast-specific | cytoplasm | - | PAS_chr3_0218 | -
TAGL_PP_no_2_fwd: Triacylglycerol lipase, yeast-specific | H2O + triglyceride, yeast-specific => H+ + 1,2-Diacylglycerol, yeast-specific + Average fatty acid | cytoplasm | - | PAS_chr3_0218 | -
TRIGS_PP_no_3_fwd: triglycerol synthesis | Average acyl-CoA + 1,2-Diacylglycerol, yeast-specific => CoA + triglyceride, yeast-specific | cytoplasm | - | PAS_chr3_0467 | -
TAGL_PP_no_3_fwd: Triacylglycerol lipase, yeast-specific | H2O + triglyceride, yeast-specific => H+ + 1,2-Diacylglycerol, yeast-specific + Average fatty acid | cytoplasm | - | PAS_chr3_0467 | -
TAGL_PP_no_4_fwd: Triacylglycerol lipase, yeast-specific | H2O + triglyceride, yeast-specific => H+ + 1,2-Diacylglycerol, yeast-specific + Average fatty acid | cytoplasm | - | PAS_chr2-1_0466 | -
TAGL_PP_no_5_fwd: Triacylglycerol lipase, yeast-specific | H2O + triglyceride, yeast-specific => H+ + 1,2-Diacylglycerol, yeast-specific + Average fatty acid | cytoplasm | - | PAS_chr2-1_0279 | -
TAGL_PP_no_6_fwd: Triacylglycerol lipase, yeast-specific | H2O + triglyceride, yeast-specific => H+ + 1,2-Diacylglycerol, yeast-specific + Average fatty acid | cytoplasm | - | PAS_chr2-1_0794 | -
DAGPYP_PP_no_3_fwd: diacylglycerol pyrophosphate phosphatase, yeast-specific | H2O + Phosphatidate, yeast-specific => Phosphate + 1,2-Diacylglycerol, yeast-specific | cytoplasm | - | PAS_chr3_0512 | -
DASYN_PP_no_1_fwd: CDP-Diacylglycerol synthetase, yeast-specific | H+ + CTP + Phosphatidate, yeast-specific => Diphosphate + CDP-diacylglycerol | cytoplasm | - | PAS_chr2-2_0044 | -
PINOS_PP_no_1_fwd: phosphatidylinositol synthase, yeast-specific | myo-Inositol + CDP-diacylglycerol => H+ + CMP + phosphatidyl-1D-myo-inositol, yeast-specific | cytoplasm | - | PAS_chr2-1_0695 | -
N-Acetyle-Glucoseamine-transferase | UDP-N-acetyl-D-glucosamine + phosphatidyl-1D-myo-inositol, yeast-specific => H+ + UDP + 6-(N-acetyl-alpha-D-glucosaminyl)-1-phosphatidyl-1D-myo-inositol | cytoplasm | - | - | -
GPI-anchor assembly, step 2 | H2O + 6-(N-acetyl-alpha-D-glucosaminyl)-1-phosphatidyl-1D-myo-inositol => H+ + Acetate + 6-(alpha-D-glucosaminyl)-1-phosphatidyl-1D-myo-inositol | cytoplasm | - | - | -
IPCS116_PP_no_1_fwd: Inositol phosphorylceramide synthase (ceramide-1, 16C), yeast-specific | Ceramide-1 (Sphinganine:n-C16:0) + phosphatidyl-1D-myo-inositol, yeast-specific => 1,2-Diacylglycerol, yeast-specific + Inositol phosphorylceramide, ceramide-1 (16C), yeast-specific | cytoplasm | - | PAS_chr2-2_0330 | -
IPC116PLC_PP_no_1_fwd: inositol phosphorylceramide, ceramide-1 (16C) phospholipase C | H2O + Inositol phosphorylceramide, ceramide-1 (16C), yeast-specific => H+ + 1D-myo-Inositol 1-phosphate + Ceramide-1 (Sphinganine:n-C16:0) | cytoplasm | - | PAS_chr4_0866 | -
CERASE116_no_1_fwd: Ceramidase (cer1_16) | H2O + Ceramide-1 (Sphinganine:n-C16:0) => Hexadecanoate + Sphinganine | cytoplasm | - | PAS_chr2-2_0252 | -
FACOAL160_no_1_fwd: fatty-acid--CoA ligase (hexadecanoate) | ATP + CoA + Hexadecanoate => Diphosphate + AMP + Palmitoyl-CoA | cytoplasm | - | PAS_chr2-1_0785 | -
CERS116_no_1_fwd: Ceramide-1 synthase (16C) | Palmitoyl-CoA + Sphinganine => H+ + CoA + Ceramide-1 (Sphinganine:n-C16:0) | cytoplasm | - | PAS_chr2-2_0193 | -
CERASE116_no_2_fwd: Ceramidase (cer1_16) | H2O + Ceramide-1 (Sphinganine:n-C16:0) => Hexadecanoate + Sphinganine | cytoplasm | - | PAS_c034_0025 | -
FACOAL160_no_2_fwd: fatty-acid--CoA ligase (hexadecanoate) | ATP + CoA + Hexadecanoate => Diphosphate + AMP + Palmitoyl-CoA | cytoplasm | - | PAS_chr4_0352 | -
DESAT16_no_1_fwd: Palmitoyl-CoA desaturase (n-C16:0CoA -> n-C16:1CoA) | H+ + Oxygen + NADPH + Palmitoyl-CoA => 2 H2O + NADP + Hexadecenoyl-CoA | cytoplasm | - | PAS_chr2-1_0072 | -
FACOAE160_no_1_fwd: fatty-acid-CoA thioesterase (hexadecanoate) | H2O + Palmitoyl-CoA => H+ + CoA + Hexadecanoate | cytoplasm | - | PAS_chr2-2_0107 | -
FACOAL160_no_3_fwd: fatty-acid--CoA ligase (hexadecanoate) | ATP + CoA + Hexadecanoate => Diphosphate + AMP + Palmitoyl-CoA | cytoplasm | - | PAS_chr1-4_0080 | -
SERPT_no_1_fwd: serine C-palmitoyltransferase | H+ + L-Serine + Palmitoyl-CoA => CO2 + CoA + 3-Dehydrosphinganine | cytoplasm | - | PAS_FragB_0040 and PAS_chr3_0733 | -
3DSPHR_no_1_fwd: 3-Dehydrosphinganine reductase | H+ + NADPH + 3-Dehydrosphinganine => NADP + Sphinganine | cytoplasm | - | PAS_chr1-4_0149 | -
CERS118_no_1_fwd: Ceramide-1 synthase (18C) | Stearoyl-CoA + Sphinganine => H+ + CoA + Ceramide-1 (Sphinganine:n-C18:0) | cytoplasm | - | PAS_chr2-2_0193 | -
CERavg: Average ceramide | 0.05979 Ceramide-1 (Sphinganine:n-C18:0) + 0.03923 Ceramide-1 (Sphinganine:n-C16:1) + 0.15172 Ceramide-1 (Sphinganine:n-C18:1) + 0.01136 Ceramide-2' (Sphinganine:n-C16:1OH) + 0.12008 Ceramide-2' (Sphinganine:n-C18:1OH) + 0.03913 Ceramide-2' (Sphinganine:n-C18:2OH) + 0.05362 Phytoceramide(C18:C24) + 0.01888 Phytoceramide(C18:C26) + 0.02215 Ceramide-1 (Sphinganine:n-C16:2) + 0.06015 Ceramide-1 (Sphinganine:n-C18:2) + 0.27266 Ceramide-3 (Phytosphingosine:n-C24:0OH) + 0.15123 Ceramide-3 (Phytosphingosine:n-C26:0OH) => Average ceramide | cytoplasm | - | - | -
SPHLIPIDS: Sphingolipid composition | 0.0508 Average ceramide + 0.2203 Average glucosylceramide + 0.243 Average Inositol phosphorylceramide + 0.243 Average mannose-(inositol-P)2-ceramide + 0.243 average mannose-inositol phosphorylceramide => Sphingolipids | cytoplasm | - | - | -
CERASE118_no_1_fwd: Ceramidase (cer1_18) | H2O + Ceramide-1 (Sphinganine:n-C18:0) => octadecanoate + Sphinganine | cytoplasm | - | PAS_chr2-2_0252 | -
FACOAL180_no_1_fwd: fatty-acid--CoA ligase (octadecanoate) | ATP + CoA + octadecanoate => Diphosphate + AMP + Stearoyl-CoA | cytoplasm | - | PAS_chr2-1_0785 | -
DESAT18_no_1_fwd: stearoyl-CoA desaturase (n-C18:0CoA -> n-C18:1CoA) | H+ + Oxygen + NADPH + Stearoyl-CoA => 2 H2O + NADP + Octadecenoyl-CoA | cytoplasm | - | PAS_chr2-1_0072 | -
DESAT18_2_no_1_fwd: Octadecenoyl-CoA desaturase (n-C18:1CoA -> n-C18:2CoA) | H+ + Oxygen + NADPH + Octadecenoyl-CoA => 2 H2O + NADP + Octadecynoyl-CoA | cytoplasm | - | PAS_chr2-1_0072 | -
DESAT182_no_1_fwd: Octadecadienoyl-CoA desaturase (n-C18:2CoA -> n-C18:3CoA) | H+ + Oxygen + NADPH + Octadecynoyl-CoA => 2 H2O + NADP + (9Z,12Z,15Z)-Octadecatrienoyl-CoA | cytoplasm | - | PAS_chr2-1_0072 | -
DESAT18_10_no_1_fwd: Octadecatrienoyl-CoA desaturase (n-C18:2CoA -> n-C18:3CoA) | H+ + Oxygen + NADPH + (9Z,12Z,15Z)-Octadecatrienoyl-CoA => 2 H2O + NADP + stearidonyl-CoA | cytoplasm | - | PAS_chr4_0052 | -
DESAT18_10_no_2_fwd: Octadecatrienoyl-CoA desaturase (n-C18:2CoA -> n-C18:3CoA) | H+ + Oxygen + NADPH + (9Z,12Z,15Z)-Octadecatrienoyl-CoA => 2 H2O + NADP + stearidonyl-CoA | cytoplasm | - | PAS_chr4_0743 | -
FACOAE180_no_1_fwd: fatty-acid-CoA thioesterase (octadecanoate) | H2O + Stearoyl-CoA => H+ + CoA + octadecanoate | cytoplasm | - | PAS_chr2-2_0107 | -
FACOAL180_no_2_fwd: fatty-acid--CoA ligase (octadecanoate) | ATP + CoA + octadecanoate => Diphosphate + AMP + Stearoyl-CoA | cytoplasm | - | PAS_chr4_0352 | -
FCYTDESAT18_no_1_fwd: steroyl-CoA,hydrogen-donor:oxygen oxidoreductase | 2 H+ + Oxygen + 2 Ferrocytochrome b5 + Stearoyl-CoA => 2 H2O + 2 Ferricytochrome b5 + Octadecenoyl-CoA | cytoplasm | - | PAS_chr4_0259 | -
FCYTB5R_no_1_fwd: NADH:ferricytochrome-b5 oxidoreductase | NADH + 2 Ferricytochrome b5 => H+ + NAD+ + 2 Ferrocytochrome b5 | cytoplasm | - | PAS_chr4_0149 | -
FCYTDESAT18_no_2_fwd: steroyl-CoA,hydrogen-donor:oxygen oxidoreductase | 2 H+ + Oxygen + 2 Ferrocytochrome b5 + Stearoyl-CoA => 2 H2O + 2 Ferricytochrome b5 + Octadecenoyl-CoA | cytoplasm | - | PAS_chr2-1_0072 | -
FCYTB5R_no_2_fwd: NADH:ferricytochrome-b5 oxidoreductase | NADH + 2 Ferricytochrome b5 => H+ + NAD+ + 2 Ferrocytochrome b5 | cytoplasm | - | PAS_chr2-1_0199 | -
FAE1_20_no_1_fwd: Stearoyl-CoA:malonyl-CoA C-acyltransferase | Malonyl-CoA + Stearoyl-CoA => CO2 + CoA + 3-oxoicosanoyl-CoA | cytoplasm | - | PAS_chr3_0602 | -
FAE2_20_no_1_fwd: 3-Eicosanoyl-CoA reductase | H+ + NADPH + 3-oxoicosanoyl-CoA => NADP + 3-Hydroxyeicosanoyl-CoA | cytoplasm | - | PAS_chr4_0368 | -
FAE3_20_no_1_fwd: 3-Hydroxyeicosanoyl-CoA dehydrogenase | 3-Hydroxyeicosanoyl-CoA => H2O + trans-Eicosa-2-enoyl-CoA | cytoplasm | - | PAS_chr3_0222 | -
FAE4_20_no_1_fwd: (2E)-Eicosanoyl-CoA reductase | H+ + NADPH + trans-Eicosa-2-enoyl-CoA => NADP + Eicosanoyl-CoA | cytoplasm | - | PAS_chr4_0780 | -
FAE1_22_no_1_fwd: Eicosanoyl-CoA:malonyl-CoA C-acyltransferase | Malonyl-CoA + Eicosanoyl-CoA => CO2 + CoA + 3-oxodocosanoyl-CoA | cytoplasm | - | PAS_chr3_0602 | -
FAE2_22_no_1_fwd: 3-Docosanoyl-CoA reductase | H+ + NADPH + 3-oxodocosanoyl-CoA => NADP + 3-Hydroxydocosanoyl-CoA | cytoplasm | - | PAS_chr4_0368 | -
FAE3_22_no_1_fwd: 3-Hydroxydocosanoyl-CoA dehydrogenase | 3-Hydroxydocosanoyl-CoA => H2O + trans-Docosa-2-enoyl-CoA | cytoplasm | - | PAS_chr3_0222 | -
FAE4_22_no_1_fwd: (2E)-Docosanoyl-CoA reductase | H+ + NADPH + trans-Docosa-2-enoyl-CoA => NADP + Docosanoyl-CoA | cytoplasm | - | PAS_chr4_0780 | -
FAE1_24_no_1_fwd: Docosanoyl-CoA:malonyl-CoA C-acyltransferase | Malonyl-CoA + Docosanoyl-CoA => CO2 + CoA + 3-oxotetracosanoyl-CoA | cytoplasm | - | PAS_chr3_0602 | -
FAE2_24_no_1_fwd: 3-tetracosanoyl-CoA reductase | H+ + NADPH + 3-oxotetracosanoyl-CoA => NADP + 3-Hydroxytetracosanoyl-CoA | cytoplasm | - | PAS_chr4_0368 | -
FAE3_24_no_1_fwd: 3-Hydroxytetracosanoyl-CoA dehydrogenase | 3-Hydroxytetracosanoyl-CoA => H2O + trans-Tetracosa-2-enoyl-CoA | cytoplasm | - | PAS_chr3_0222 | -
FAE4_24_no_1_fwd: (2E)-tetracosanoyl-CoA reductase | H+ + NADPH + trans-Tetracosa-2-enoyl-CoA => NADP + Tetracosanoyl-CoA | cytoplasm | - | PAS_chr4_0780 | -
CERS124_no_1_fwd: Ceramide-1 synthase (24C) | Sphinganine + Tetracosanoyl-CoA => H+ + CoA + Ceramide-1 (Sphinganine:n-C24:0) | cytoplasm | - | PAS_chr1-1_0358 | -
CERASE124_no_1_fwd: Ceramidase (cer1_24) | H2O + Ceramide-1 (Sphinganine:n-C24:0) => Sphinganine + tetracosanoate | cytoplasm | - | PAS_chr2-2_0252 | -
CERS124_no_2_fwd: Ceramide-1 synthase (24C) | Sphinganine + Tetracosanoyl-CoA => H+ + CoA + Ceramide-1 (Sphinganine:n-C24:0) | cytoplasm | - | PAS_chr2-2_0193 | -
CERASE124_no_2_fwd: Ceramidase (cer1_24) | H2O + Ceramide-1 (Sphinganine:n-C24:0) => Sphinganine + tetracosanoate | cytoplasm | - | PAS_c034_0025 | -
CERS126_no_1_fwd: Ceramide-1 synthase (26C) | Sphinganine + Hexacosanoyl-CoA => H+ + CoA + Ceramide-1 (Sphinganine:n-C26:0) | cytoplasm | - | PAS_chr1-1_0358 | -
CERASE126_no_1_fwd: Ceramidase (cer1_26) | H2O + Ceramide-1 (Sphinganine:n-C26:0) => Sphinganine + hexacosanoate | cytoplasm | - | PAS_chr2-2_0252 | -
FACOAL260_no_1_fwd: fatty-acid--CoA ligase (n-C26:0) | ATP + CoA + hexacosanoate => Diphosphate + AMP + Hexacosanoyl-CoA | cytoplasm | - | PAS_chr2-1_0785 | -
CERS126_no_2_fwd: Ceramide-1 synthase (26C) | Sphinganine + Hexacosanoyl-CoA => H+ + CoA + Ceramide-1 (Sphinganine:n-C26:0) | cytoplasm | - | PAS_chr2-2_0193 | -
CERASE126_no_2_fwd: Ceramidase (cer1_26) | H2O + Ceramide-1 (Sphinganine:n-C26:0) => Sphinganine + hexacosanoate | cytoplasm | - | PAS_c034_0025 | -
FACOAL260_no_2_fwd: fatty-acid--CoA ligase (n-C26:0) | ATP + CoA + hexacosanoate => Diphosphate + AMP + Hexacosanoyl-CoA | cytoplasm | - | PAS_chr4_0352 | -
CERS226_no_1_fwd: Ceramide-2 synthase (26C) | Hexacosanoyl-CoA + Phytosphingosine => H+ + CoA + Phytoceramide(C18:C26) | cytoplasm | - | PAS_chr1-1_0358 | -
CERS326_no_1_fwd: Ceramide-3 synthase (26C) | H+ + Oxygen + NADPH + Phytoceramide(C18:C26) => H2O + NADP + Ceramide-3 (Phytosphingosine:n-C26:0OH) | cytoplasm | - | PAS_chr3_0535 | -
CERS426_no_1_fwd: Ceramide-4 synthase (26C) | H+ + Oxygen + NADPH + Ceramide-3 (Phytosphingosine:n-C26:0OH) => H2O + NADP + Ceramide-4 (Phytosphingosine:n-C26:0:2OH) | cytoplasm | - | PAS_chr3_0535 | -
IPCS426_PP_no_1_fwd: Inositol phosphoryceramide synthase (ceramide-4, 26C), yeast-specific | phosphatidyl-1D-myo-inositol, yeast-specific + Ceramide-4 (Phytosphingosine:n-C26:0:2OH) => 1,2-Diacylglycerol, yeast-specific + Inositol phosphorylceramide, ceramide-4 (26C), yeast-specific | cytoplasm | - | PAS_chr2-2_0330 | -
IPCavg: Average inositol phosphorylceramide | 0.0995 Inositol phosphorylceramide, ceramide-1 (18C), yeast-specific + 0.017 Inositol phosphorylceramide, ceramide-2 (24C), yeast-specific + 0.0137 Inositol phosphorylceramide, ceramide-2 (26C), yeast-specific + 0.4296 Inositol phosphorylceramide, ceramide-3 (24C), yeast-specific + 0.3691 Inositol phosphorylceramide, ceramide-3 (26C), yeast-specific + 0.0364 Inositol phosphorylceramide, ceramide-4 (24C), yeast-specific + 0.0347 Inositol phosphorylceramide, ceramide-4 (26C), yeast-specific => Average Inositol phosphorylceramide | cytoplasm | - | - | -
IPC426PLC_PP_no_1_fwd: inositol phosphorylceramide, ceramide-4 (26C) phospholipase C | H2O + Inositol phosphorylceramide, ceramide-4 (26C), yeast-specific => H+ + 1D-myo-Inositol 1-phosphate + Ceramide-4 (Phytosphingosine:n-C26:0:2OH) | cytoplasm | - | PAS_chr4_0866 | -
MI1PP_no_1_fwd: myo-inositol 1-phosphatase | H2O + 1D-myo-Inositol 1-phosphate => Phosphate + myo-Inositol | cytoplasm | - | PAS_chr4_0730 | -
INOSTK1: ATP:myo-inositol 1-phosphotransferase | ATP + myo-Inositol => H+ + ADP + 1D-myo-Inositol 1-phosphate | cytoplasm | - | - | -
MI4PP_no_1_rvs: myo-inositol 4-phosphatase | Phosphate + myo-Inositol => H2O + myo-Inositol 4-phosphate | cytoplasm | - | PAS_chr2-1_0178 | -
MI14PP_no_1_rvs: inositol-1,4-bisphosphate 1-phosphatase | Phosphate + myo-Inositol 4-phosphate => H2O + 1D-myo-Inositol 1,4-bisphosphate | cytoplasm | - | PAS_chr2-1_0178 | -
MI14PP_no_1_fwd: inositol-1,4-bisphosphate 1-phosphatase | H2O + 1D-myo-Inositol 1,4-bisphosphate => Phosphate + myo-Inositol 4-phosphate | cytoplasm | - | PAS_chr2-1_0178 | -
MI14PP_no_2_rvs: inositol-1,4-bisphosphate 1-phosphatase | Phosphate + myo-Inositol 4-phosphate => H2O + 1D-myo-Inositol 1,4-bisphosphate | cytoplasm | - | PAS_chr2-1_0178 | -
MI14PP_no_2_fwd: inositol-1,4-bisphosphate 1-phosphatase | H2O + 1D-myo-Inositol 1,4-bisphosphate => Phosphate + myo-Inositol 4-phosphate | cytoplasm | - | PAS_chr2-1_0178 | -
MI14PP_no_3_rvs: inositol-1,4-bisphosphate 1-phosphatase | Phosphate + myo-Inositol 4-phosphate => H2O + 1D-myo-Inositol 1,4-bisphosphate | cytoplasm | - | PAS_chr2-1_0424 | -
MI14PP_no_3_fwd: inositol-1,4-bisphosphate 1-phosphatase | H2O + 1D-myo-Inositol 1,4-bisphosphate => Phosphate + myo-Inositol 4-phosphate | cytoplasm | - | PAS_chr2-1_0424 | -
MI14PP_no_4_rvs: inositol-1,4-bisphosphate 1-phosphatase | Phosphate + myo-Inositol 4-phosphate => H2O + 1D-myo-Inositol 1,4-bisphosphate | cytoplasm | - | PAS_chr3_0281 | -
MI14PP_no_4_fwd: inositol-1,4-bisphosphate 1-phosphatase | H2O + 1D-myo-Inositol 1,4-bisphosphate => Phosphate + myo-Inositol 4-phosphate | cytoplasm | - | PAS_chr3_0281 | -
MI4PP_no_1_fwd: myo-inositol 4-phosphatase | H2O + myo-Inositol 4-phosphate => Phosphate + myo-Inositol | cytoplasm | - | PAS_chr2-1_0178 | -
MI4PP_no_2_rvs: myo-inositol 4-phosphatase | Phosphate + myo-Inositol => H2O + myo-Inositol 4-phosphate | cytoplasm | - | PAS_chr2-1_0178 | -
MI4PP_no_2_fwd: myo-inositol 4-phosphatase | H2O + myo-Inositol 4-phosphate => Phosphate + myo-Inositol | cytoplasm | - | PAS_chr2-1_0178 | -
MI4PP_no_3_rvs: myo-inositol 4-phosphatase | Phosphate + myo-Inositol => H2O + myo-Inositol 4-phosphate | cytoplasm | - | PAS_chr2-1_0424 | -
MI4PP_no_3_fwd: myo-inositol 4-phosphatase | H2O + myo-Inositol 4-phosphate => Phosphate + myo-Inositol | cytoplasm | - | PAS_chr2-1_0424 | -
MIPCS426_SC_no_1_fwd: mannose-inositol phosphorylceramide synthase (ceramide-4, 26C), yeast-specific | GDP-D-mannose + Inositol phosphorylceramide, ceramide-4 (26C), yeast-specific => H+ + GDP + mannose-inositol phosphorylceramide, ceramide-4 (26C), yeast-specific | cytoplasm | - | PAS_chr1-3_0218 | -
MIPCavg: Average mannose-inositol phosphorylceramide | 0.5798 mannose-inositol phosphorylceramide, ceramide-3 (24C), yeast-specific + 0.3617 mannose-inositol phosphorylceramide, ceramide-3 (26C) + 0.0354 mannose-inositol phosphorylceramide, ceramide-4 (24C), yeast-specific + 0.0231 mannose-inositol phosphorylceramide, ceramide-4 (26C), yeast-specific => average mannose-inositol phosphorylceramide | cytoplasm | - | - | -
mip2cs426_pp_no_1_fwd: mannose-(inositol-P)2-ceramide synthase (ceramide-4, 26C), yeast-specific | phosphatidyl-1D-myo-inositol, yeast-specific + mannose-inositol phosphorylceramide, ceramide-4 (26C), yeast-specific => 1,2-Diacylglycerol, yeast-specific + mannose-(inositol-P)2-ceramide, ceramide-4 (26C), yeast-specific | cytoplasm | - | PAS_chr3_0735 | -
mip2c426plc_pp_no_1_fwd: Mannose-(inositol-P)2-ceramide, ceramide-4 (26C) phospholipase C | H2O + mannose-(inositol-P)2-ceramide, ceramide-4 (26C), yeast-specific => H+ + Ceramide-4 (Phytosphingosine:n-C26:0:2OH) + Mannose-(inositol-P)2 | cytoplasm | - | PAS_chr4_0866 | -
mipc426plc_pp_no_1_fwd: Mannose-inositol phosphorylceramide, ceramide-4 (26C) phospholipase C | H2O + mannose-inositol phosphorylceramide, ceramide-4 (26C), yeast-specific => H+ + Ceramide-4 (Phytosphingosine:n-C26:0:2OH) + mannose-1D-myo-Inositol 1-phosphate | cytoplasm | - | PAS_chr4_0866 | -
IPCS326_PP_no_1_fwd: Inositol phosphorylceramide synthase (ceramide-3, 26C), yeast-specific | phosphatidyl-1D-myo-inositol, yeast-specific + Ceramide-3 (Phytosphingosine:n-C26:0OH) => 1,2-Diacylglycerol, yeast-specific + Inositol phosphorylceramide, ceramide-3 (26C), yeast-specific | cytoplasm | - | PAS_chr2-2_0330 | -
MIPCS326_SC_no_1_fwd: mannose-inositol phosphorylceramide synthase (ceramide-3, 26C), yeast-specific | GDP-D-mannose + Inositol phosphorylceramide, ceramide-3 (26C), yeast-specific => H+ + GDP + mannose-inositol phosphorylceramide, ceramide-3 (26C) | cytoplasm | - | PAS_chr1-3_0218 | -
MIP2CS326_PP_no_1_fwd: mannose-(inositol-P)2-ceramide synthase (ceramide-3, 26C), yeast-specific | phosphatidyl-1D-myo-inositol, yeast-specific + mannose-inositol phosphorylceramide, ceramide-3 (26C) => 1,2-Diacylglycerol, yeast-specific + mannose-(inositol-P)2-ceramide, ceramide-3 (26C), yeast-specific | cytoplasm | - | PAS_chr3_0735 | -
MIP2Cavg: Average mannose-(inositol-P)2-ceramide | 0.5881 mannose-(inositol-P)2-ceramide, ceramide-3 (24C), yeast-specific + 0.4012 mannose-(inositol-P)2-ceramide, ceramide-3 (26C), yeast-specific + 0.0107 mannose-(inositol-P)2-ceramide, ceramide-4 (24C), yeast-specific => Average mannose-(inositol-P)2-ceramide | cytoplasm | - | - | -
MIP2C326PLC_PP_no_1_fwd: Mannose-(inositol-P)2-ceramide, ceramide-3 (26C) phospholipase C | H2O + mannose-(inositol-P)2-ceramide, ceramide-3 (26C), yeast-specific => H+ + Ceramide-3 (Phytosphingosine:n-C26:0OH) + Mannose-(inositol-P)2 | cytoplasm | - | PAS_chr4_0866 | -
MIPC326PLC_PP_no_1_fwd: Mannose-inositol phosphorylceramide, ceramide-3 (26C) phospholipase C | H2O + mannose-inositol phosphorylceramide, ceramide-3 (26C) => H+ + Ceramide-3 (Phytosphingosine:n-C26:0OH) + mannose-1D-myo-Inositol 1-phosphate | cytoplasm | - | PAS_chr4_0866 | -
IPC326PLC_PP_no_1_fwd: inositol phosphorylceramide, ceramide-3 (26C) phospholipase C | H2O + Inositol phosphorylceramide, ceramide-3 (26C), yeast-specific => H+ + 1D-myo-Inositol 1-phosphate + Ceramide-3 (Phytosphingosine:n-C26:0OH) | cytoplasm | - | PAS_chr4_0866 | -
IPCS226_PP_no_1_fwd: Inositol phosphoryceramide synthase (ceramide-2, 26C), yeast-specific | phosphatidyl-1D-myo-inositol, yeast-specific + Phytoceramide(C18:C26) => 1,2-Diacylglycerol, yeast-specific + Inositol phosphorylceramide, ceramide-2 (26C), yeast-specific | cytoplasm | - | PAS_chr2-2_0330 | -
MIPCS226_SC_no_1_fwd: mannose-inositol phosphorylceramide synthase (ceramide-2, 26C), yeast-specific | GDP-D-mannose + Inositol phosphorylceramide, ceramide-2 (26C), yeast-specific => H+ + GDP + mannose-inositol phosphorylceramide, ceramide-2 (26C), yeast-specific | cytoplasm | - | PAS_chr1-3_0218 | -
MIP2CS226_PP_no_1_fwd: mannose-(inositol-P)2-ceramide synthase (ceramide-2, 24C), yeast-specific | phosphatidyl-1D-myo-inositol, yeast-specific + mannose-inositol phosphorylceramide, ceramide-2 (26C), yeast-specific => 1,2-Diacylglycerol, yeast-specific + mannose-(inositol-P)2-ceramide, ceramide-2 (26C), yeast-specific | cytoplasm | - | PAS_chr3_0735 | -
MIP2C226PLC_PP_no_1_fwd: Mannose-(inositol-P)2-ceramide, ceramide-2 (26C) phospholipase C | H2O + mannose-(inositol-P)2-ceramide, ceramide-2 (26C), yeast-specific => H+ + Phytoceramide(C18:C26) + Mannose-(inositol-P)2 | cytoplasm | - | PAS_chr4_0866 | -
CERASE226_no_1_fwd: Ceramidase (cer2_26) | H2O + Phytoceramide(C18:C26) => hexacosanoate + Phytosphingosine | cytoplasm | - | PAS_chr2-2_0252 | -
FACOAL260_no_3_fwd: fatty-acid--CoA ligase (n-C26:0) | ATP + CoA + hexacosanoate => Diphosphate + AMP + Hexacosanoyl-CoA | cytoplasm | - | PAS_chr1-4_0080 | -
CERS226_no_2_fwd: Ceramide-2 synthase (26C) | Hexacosanoyl-CoA + Phytosphingosine => H+ + CoA + Phytoceramide(C18:C26) | cytoplasm | - | PAS_chr2-2_0193 | -
CERASE226_no_2_fwd: Ceramidase (cer2_26) | H2O + Phytoceramide(C18:C26) => hexacosanoate + Phytosphingosine | cytoplasm | - | PAS_c034_0025 | -
CERS224_no_1_fwd: Ceramide-2 synthase (24C) | Tetracosanoyl-CoA + Phytosphingosine => H+ + CoA + Phytoceramide(C18:C24) | cytoplasm | - | PAS_chr1-1_0358 | -
CERS324_no_1_fwd: Ceramide-3 synthase (24C) | H+ + Oxygen + NADPH + Phytoceramide(C18:C24) => H2O + NADP + Ceramide-3 (Phytosphingosine:n-C24:0OH) | cytoplasm | - | PAS_chr3_0535 | -
CERS424_no_1_fwd: Ceramide-4 synthase (24C) | H+ + Oxygen + NADPH + Ceramide-3 (Phytosphingosine:n-C24:0OH) => H2O + NADP + Ceramide-4 (Phytosphingosine:n-C24:0:2OH) | cytoplasm | - | PAS_chr3_0535 | -